One subsystem of ModelinRefCondition_csn_c (bgoli/cbmpy-dev), a genome-scale metabolic model of an organism or community that the file does not name: 5 reactions.
The model file names no subsystems; reactions are grouped by the subsystem or pathway that their identifiers have in BiGG, VMH, KEGG or MetaCyc, so a group may be only a fragment of its pathway.

reaction | equation | compartment | EC | gene rule | PMID
homoserine O-trans-acetylase | Acetyl-CoA + L-Homoserine => CoA + O Acetyl L homoserine | cytosol | 2.3.1.31 | - | -
adenosylhomocysteinase | H2O + S-Adenosyl-L-homocysteine => Adenosine + L-Homocysteine | cytosol | 3.3.1.1 | - | -
methionine synthase irreversible | L-Homocysteine + 5-Methyltetrahydrofolate => H+ + 5,6,7,8-Tetrahydrofolate + L-Methionine | cytosol | 2.1.1.13 | - | -
methionine adenosyltransferase | ATP + H2O + L-Methionine => Diphosphate + Phosphate + S-Adenosyl-L-methionine | cytosol | 2.5.1.6 | - | -
cystathionine b-lyase | H2O + L-Cystathionine => Pyruvate + L-Homocysteine + Ammonium | cytosol | 4.4.1.8 | - | -

Subsystem: Methionine Metabolism